AGORA2 Escherichia coli O111 H8 str CVM9602: Folate metabolism
Organism: Escherichia coli O111 H8 str CVM9602
24 reactions and 19 genes.

- chorismate + L-glutamine => 4-amino-4-deoxychorismate + L-glutamate in the cytosol. 4-amino-4-deoxychorismate synthase (EC 2.6.1.85), encoded by 1165942.3.3206_21.peg or 1165942.3.4163_22.peg.
- 4-amino-4-deoxychorismate => 4-Aminobenzoate + H+ + Pyruvate in the cytosol. 4-aminobenzoate synthase (EC 4.1.3.38), encoded by 1165942.3.2883.peg.
- 2-Amino-4-hydroxy-6-hydroxymethyl-7,8-dihydropteridine + 4-Aminobenzoate => Dihydropteroate + H2O in the cytosol. dihydropteroate synthase (EC 2.5.1.15), encoded by BC49_RS20820.
- ATP + Dihydropteroate + L-glutamate => ADP + 7,8-Dihydrofolate + H+ + phosphate in the cytosol. dihydrofolate synthase (EC 6.3.2.12), encoded by 1165942.3.3795_11_19.peg.
- 7,8-Dihydrofolate + NADP+ <=> Folate + NADPH in the cytosol. dihydrofolate reductase (EC 1.5.1.3), encoded by BC49_RS03075 or BC49_RS24270.
- 7,8-Dihydrofolate + H+ + NADPH <=> NADP+ + 5,6,7,8-Tetrahydrofolate in the cytosol. Dihydrofolate Reductase (EC 1.5.1.3), encoded by 1165942.3.114_12.peg.
- ATP + L-glutamate + 5,6,7,8-Tetrahydrofolate => ADP + H+ + phosphate + Tetrahydrofolyl-[Glu](2) in the cytosol. TetrahydrofolateL-glutamate gamma-ligase (ADP-forming) (EC 6.3.2.17), encoded by 1165942.3.3795_11_19.peg.
- 2-Amino-4-hydroxy-6-hydroxymethyl-7,8-dihydropteridine diphosphate + 4-Aminobenzoate => Dihydropteroate + Diphosphate in the cytosol. dihydropteroate synthase (EC 2.5.1.15), encoded by 1165942.3.834.peg.
- 10-Formyltetrahydrofolate + ATP + 4 L-glutamate => 10-formyltetrahydrofolate-[Glu](5) + ADP + 3 H2O + H+ + phosphate in the cytosol. Folylpolyglutamate Synthetase (10Fthf) (EC 6.3.2.17), encoded by BC49_RS06340 and BC49_RS06340.
- 7,8-dihydroneopterin 3-triphosphate(4-) + 3 H2O => Dihydroneopterin + 2 H+ + 3 phosphate in the cytosol. alkaline phosphatase (Dihydroneopterin) (EC 3.1.3.1), encoded by BC49_RS19595.
- Dihydroneopterin => 2-Amino-4-hydroxy-6-hydroxymethyl-7,8-dihydropteridine + glycolaldehyde in the cytosol. dihydroneopterin aldolase (EC 4.1.2.25), encoded by 1165942.3.4734_7.peg.
- 2-Amino-4-hydroxy-6-hydroxymethyl-7,8-dihydropteridine + ATP => 2-Amino-4-hydroxy-6-hydroxymethyl-7,8-dihydropteridine diphosphate + AMP + H+ in the cytosol. 2-amino-4-hydroxy-6-hydroxymethyldihydropteridine diphosphokinase (EC 2.7.6.3), encoded by 1165942.3.211.peg.
- meso-2,6-Diaminoheptanedioate + H2O + NADP+ <=> H+ + L-2-Amino-6-oxopimelate + NADPH + Ammonium in the cytosol. Meso-diaminopimelate D-dehydrogenase (EC 1.4.1.16), encoded by 1165942.3.4935.peg.
- 7,8-dihydroneopterin 3-triphosphate(4-) + H2O => Dihydroneopterin monophosphate + H+ + Diphosphate in the cytosol. Dihydroneopterin triphosphate pyrophosphatase (EC 3.6.1.-), no gene assigned.
- Dihydroneopterin monophosphate + H2O => Dihydroneopterin + phosphate in the cytosol. Dihydroneopterin monophosphate dephosphorylase (EC 3.6.1.-), no gene assigned.
- 5-formyltetrahydrofolate(2-) + ATP => ADP + 5,10-Methenyltetrahydrofolate + phosphate in the cytosol. 5-Formethyltetrahydrofolate Cyclo-Ligase (EC 6.3.3.2), encoded by BC49_RS11205.
- H2O + 5,10-Methenyltetrahydrofolate <=> 10-Formyltetrahydrofolate + H+ in the cytosol. Methenyltetrahydrofolate Cyclohydrolase (EC 3.5.4.9), encoded by BC49_RS08580 and BC49_RS08580.
- 10-Formyltetrahydrofolate + H2O => Formate + H+ + 5,6,7,8-Tetrahydrofolate in the cytosol. formyltetrahydrofolate deformylase (EC 3.5.1.10), encoded by BC49_RS06750.
- 5,10-Methylenetetrahydrofolate + NADP+ <=> 5,10-Methenyltetrahydrofolate + NADPH in the cytosol. Methylenetetrahydrofolate Dehydrogenase (NADP) (EC 1.5.1.5), encoded by BC49_RS08580 and BC49_RS08580.
- 5-Methyltetrahydrofolate + NADP+ <=> 2 H+ + 5,10-Methylenetetrahydrofolate + NADPH in the cytosol. methylenetetrahydrofolate reductase NADPH2 (EC 1.5.1.20), encoded by BC49_RS09615.
- GTP + H2O => Formamidopyrimidine nucleoside triphosphate in the cytosol. GTP 7, 8-8, 9-Dihydrolase (EC 3.5.4.16), encoded by BC49_RS12325.
- Formamidopyrimidine nucleoside triphosphate + H2O => 2,5-Diaminopyrimidine nucleoside triphosphate + Formate + H+ in the cytosol. Formamidopyrimidine Nucleoside Triphosphate 7, 8-8, 9-Dihydrolase (EC 3.5.4.16), encoded by BC49_RS12325.
- 2,5-Diaminopyrimidine nucleoside triphosphate => 2,5-Diamino-6-(5-triphosphoryl-3,4-trihydroxy-2-oxopentyl)- amino-4-oxopyrimidine in the cytosol. GTP 7, 8-8, 9-Dihydrolase (EC 3.5.4.16), encoded by BC49_RS12325.
- 7,8-dihydroneopterin 3-triphosphate(4-) + H2O => 2,5-Diamino-6-(5-triphosphoryl-3,4-trihydroxy-2-oxopentyl)- amino-4-oxopyrimidine in the cytosol. 2-Amino-4-Hydroxy-6- (Erythro-1, 2, 3-Trihydroxypropyl) Dihydropteridine Triphosphate 7, 8-8, 9-Dihydrolase (EC 3.5.4.16), encoded by BC49_RS12325.